One subsystem of AGORA2 Enterococcus faecium E1185, a genome-scale metabolic model of Enterococcus faecium E1185, version 2.01: 7 reactions and 7 genes.

1. 4-hydroxy-tetrahydrodipicolinate synthase
   L-Aspartate 4-semialdehyde + Pyruvate <=> 4-hydroxy-tetrahydrodipicolinate + Water + proton  (cytosol)
   Genes: 1138891.3.10.peg or 1138891.3.657.peg

2. 4-hydroxy-tetrahydrodipicolinate reductase
   4-hydroxy-tetrahydrodipicolinate + proton + Nicotinamide adenine dinucleotide - reduced <=> Water + Nicotinamide adenine dinucleotide + 2,3,4,5-Tetrahydrodipicolinate  (cytosol)
   Genes: 1138891.3.11.peg

3. L,L-diaminopimelate aminotransferase (irreversible)
   L-glutamate + Water + proton + 2,3,4,5-Tetrahydrodipicolinate => LL-2,6-Diaminoheptanedioate + 2-Oxoglutarate  (cytosol)
   Genes: 1138891.3.12.peg

4. diaminopimelate epimerase, EC 5.1.1.7
   LL-2,6-Diaminoheptanedioate <=> meso-2,6-Diaminoheptanedioate  (cytosol)
   Genes: OGU_RS06325
   MetaNetX MNXR1432

5. Acetyl-L,L-diaminopimelate aminotransferase, EC 2.6.1.-
   2-Oxoglutarate + N6-Acetyl-LL-2,6-diaminoheptanedioate <=> N Acetyl L 2 amino 6 oxopimelate + L-glutamate  (cytosol)
   Genes: 1138891.3.15.peg
   MetaNetX MNXR36038

6. N-acetyl-L,L-diaminopimelate deacetylase irreversible
   Water + N6-Acetyl-LL-2,6-diaminoheptanedioate => LL-2,6-Diaminoheptanedioate + Acetate  (cytosol)
   Genes: 1138891.3.9_17.peg

7. lysine decarboxylase, EC 4.1.1.18
   proton + L-lysine => 1,5-Diaminopentane + Carbon dioxide  (cytosol)
   MetaNetX MNXR3346

Subsystem: Lysine metabolism